One subsystem of Path2Models BMID000000141914, a genome-scale metabolic model of Brucella melitensis biotype 2 (strain ATCC 23457): 14 reactions and 14 genes.
The model assigns no subsystems; reactions are grouped by the KEGG pathway of their KEGG reaction, so a group may be only a fragment of its pathway. Arrows are two-way because the pipeline did not curate directions.

- CoA + 3-oxohexanoyl-CoA <=> acetyl-CoA(4-) + butanoyl-CoA in the intracellular. butanoyl-CoA:acetyl-CoA C-butanoyltransferase (EC 2.3.1.155, 2.3.1.16, 2.3.1.9), encoded by BMEA_A1822 or BMEA_B0427 or BMEA_B0773.
- H(+) + NADH(2-) + 3-oxohexanoyl-CoA <=> (S)-3-hydroxyhexanoyl-CoA + NAD(+) in the intracellular. (S)-hydroxyhexanoyl-CoA:NAD+ oxidoreductase (EC 1.1.1.211, 1.1.1.35), encoded by BMEA_B0772.
- H2O + trans-hex-2-enoyl-CoA <=> (S)-3-hydroxyhexanoyl-CoA in the intracellular. (S)-Hydroxyhexanoyl-CoA hydro-lyase (EC 4.2.1.-, 4.2.1.17, 4.2.1.74), encoded by BMEA_A2245 or BMEA_B0772.
- H(+) + NADH(2-) + 3-oxooctanoyl-CoA <=> (S)-3-hydroxyoctanoyl-CoA + NAD(+) in the intracellular. (S)-hydroxyoctanoyl-CoA:NAD+ oxidoreductase (EC 1.1.1.211, 1.1.1.35), encoded by BMEA_B0772.
- H2O + trans-oct-2-enoyl-CoA <=> (S)-3-hydroxyoctanoyl-CoA in the intracellular. (S)-Hydroxyoctanoyl-CoA hydro-lyase (EC 4.2.1.17, 4.2.1.74), encoded by BMEA_A2245 or BMEA_B0772.
- H(+) + NADH(2-) + 3-oxodecanoyl-CoA <=> (S)-3-hydroxydecanoyl-CoA + NAD(+) in the intracellular. (S)-hydroxydecanoyl-CoA:NAD+ oxidoreductase (EC 1.1.1.211, 1.1.1.35), encoded by BMEA_B0772.
- H2O + trans-dec-2-enoyl-CoA <=> (S)-3-hydroxydecanoyl-CoA in the intracellular. (S)-Hydroxydecanoyl-CoA hydro-lyase (EC 4.2.1.17, 4.2.1.74), encoded by BMEA_A2245 or BMEA_B0772 or MetaCyc_GJOX_2401_MONOMER or MetaCyc_GJOX_3245_MONOMER or MetaCyc_GJOX_424_MONOMER or MetaCyc_GJOX_2051_MONOMER or MetaCyc_GJOX_2186_MONOMER.
- H(+) + NADH(2-) + 3-oxolauroyl-CoA <=> (S)-3-hydroxylauroyl-CoA + NAD(+) in the intracellular. (S)-3-hydroxydodecanoyl-CoA:NAD+ oxidoreductase (EC 1.1.1.211, 1.1.1.35), encoded by BMEA_B0772.
- H2O + trans-dodec-2-enoyl-CoA(4-) <=> (S)-3-hydroxylauroyl-CoA in the intracellular. (S)-3-Hydroxydodecanoyl-CoA hydro-lyase (EC 4.2.1.17, 4.2.1.74), encoded by BMEA_A2245 or BMEA_B0772.
- H(+) + NADH(2-) + 3-oxotetradecanoyl-CoA <=> (S)-3-hydroxytetradecanoyl-CoA + NAD(+) in the intracellular. (S)-3-Hydroxytetradecanoyl-CoA:NAD+ oxidoreductase (EC 1.1.1.211, 1.1.1.35), encoded by BMEA_B0772.
- H2O + trans-tetradec-2-enoyl-CoA <=> (S)-3-hydroxytetradecanoyl-CoA in the intracellular. (S)-3-Hydroxytetradecanoyl-CoA hydro-lyase (EC 4.2.1.17, 4.2.1.74), encoded by BMEA_A2245 or BMEA_B0772.
- H(+) + NADH(2-) + 3-oxopalmitoyl-CoA(4-) <=> NAD(+) + (S)-3-hydroxypalmitoyl-CoA in the intracellular. (S)-3-Hydroxyhexadecanoyl-CoA:NAD+ oxidoreductase (EC 1.1.1.211, 1.1.1.35), encoded by BMEA_B0772.
- H2O + (E)-hexadec-2-enoyl-CoA <=> (S)-3-hydroxypalmitoyl-CoA in the intracellular. (S)-3-Hydroxyhexadecanoyl-CoA hydro-lyase (EC 4.2.1.17, 4.2.1.74), encoded by BMEA_A2245 or BMEA_B0772.
- H2O + palmitoyl-CoA <=> H(+) + palmitate + CoA in the intracellular. Palmitoyl-CoA hydrolase (EC 3.1.2.2, 3.1.2.22), encoded by BMEA_A1561 or BMEA_A1951 or BMEA_A0088 or BMEA_A0324.

Genes: BMEA_A1822, BMEA_B0427, BMEA_B0773, BMEA_B0772, BMEA_A2245, MetaCyc_GJOX_2401_MONOMER, MetaCyc_GJOX_3245_MONOMER, MetaCyc_GJOX_424_MONOMER, MetaCyc_GJOX_2051_MONOMER, MetaCyc_GJOX_2186_MONOMER, BMEA_A1561, BMEA_A1951, BMEA_A0088, BMEA_A0324

Subsystem: Fatty acid elongation